Alanine and aspartate metabolism in an organism or community that the file does not name
Subsystem of Model_iCZ946 (Fabian11lrg/CobraPy-Model-Photosynthesis), a genome-scale metabolic model of an organism or community that the file does not name. It holds 21 reactions and 19 genes.

- 2-Oxoglutarate + L-Alanine <-> L-Glutamate + Pyruvate in the mitochondrion. alanine aminotransferase, mitochondrial (EC 2.6.1.2), encoded by maker_Scaffold_234-augustus-gene-0.195.
- 2-Oxoglutarate + L-Aspartate <-> L-Glutamate + Oxaloacetate in the mitochondrion. aspartate aminotransferase, mitochondrial (EC 2.6.1.1), encoded by maker_Scaffold_1084-augustus-gene-0.39.
- H+ + Pyruvate + Thiamine diphosphate -> 2-(alpha-Hydroxyethyl)thiamine diphosphate + CO2 in the mitochondrion. pyruvate dehydrogenase (lipoamide), mitochondrial irreversible (EC 1.2.4.1, 2.2.1.6, 4.1.1.1), encoded by maker_Scaffold_69-augustus-gene-0.78 and maker_Scaffold_921-snap-gene-0.29.
- 2-(alpha-Hydroxyethyl)thiamine diphosphate + Lipoamide -> S-Acetyldihydrolipoamide + Thiamine diphosphate in the mitochondrion. Pyruvate dehydrogenase (lipoamide), mitochondrial irreversible (EC 1.2.4.1, 2.2.1.6, 4.1.1.1), encoded by maker_Scaffold_69-augustus-gene-0.78 and maker_Scaffold_921-snap-gene-0.29.
- S-Acetyldihydrolipoamide + CoA <-> Acetyl-CoA + Dihydrolipoamide in the mitochondrion. pyruvate dehydrogenase (dihydrolipoamide acetyltransferase) (EC 2.3.1.12), encoded by maker_Scaffold_224-snap-gene-0.66 or augustus_masked_Scaffold_3180-abinit-gene-0.0 or maker_Scaffold_635-augustus-gene-0.162.
- L-Alanine + ATP + tRNA(Ala) -> L-Alanyl-tRNA(Ala) + AMP + 2 H+ + Diphosphate in the mitochondrion. alanine---tRNA ligase (EC 6.1.1.7), no gene assigned.
- L-Asparagine + ATP + tRNA(Asn) -> AMP + L-Asparaginyl-tRNA(Asn) + Diphosphate in the mitochondrion. asparagine---tRNA ligase (EC 6.1.1.22), encoded by maker_Scaffold_920-augustus-gene-0.48.
- L-Aspartate + H2O + O2 -> Hydrogen peroxide + Ammonium + Oxaloacetate in the cytoplasm. L-aspartate oxidase (EC 1.4.3.16), encoded by maker_Scaffold_1512-augustus-gene-0.87.
- L-Aspartate + H2O + O2 -> Hydrogen peroxide + Ammonium + Oxaloacetate in the mitochondrion. L-aspartate oxidase, mitochondria (EC 1.4.3.16), encoded by maker_Scaffold_1512-augustus-gene-0.87.
- L-Aspartate + ATP + tRNA(Asp) -> AMP + L-Aspartyl-tRNA(Asp) + H+ + Diphosphate in the mitochondrion. aspartate---tRNA ligase (EC 6.1.1.12), encoded by maker_Scaffold_89-snap-gene-0.166 or maker_Scaffold_651-augustus-gene-0.147.
- L-Alanine + Glyoxylate -> Glycine + Pyruvate in the mitochondrion. alanine---glyoxylate aminotransferase (EC 2.6.1.44), encoded by maker_Scaffold_649-augustus-gene-0.56.
- L-Alanine + Glyoxylate -> Glycine + Pyruvate in the glyoxysome. alanine---glyoxylate aminotransferase, glyoxysome (EC 2.6.1.44), encoded by maker_Scaffold_649-augustus-gene-0.56.
- 2-Oxoglutarate + L-Aspartate <-> L-Glutamate + Oxaloacetate in the chloroplast. aspartate aminotransferase, chloroplast (EC 2.6.1.1), encoded by maker_Scaffold_1084-augustus-gene-0.39.
- L-Aspartate + ATP + L-Glutamine + H2O -> AMP + L-Asparagine + L-Glutamate + H+ + Diphosphate in the cytoplasm. asparagine synthase (glutamine-hydrolysing) (EC 6.3.5.4), encoded by maker_Scaffold_779-augustus-gene-0.74.
- L-Asparagine + H+ + H2O -> L-Aspartate + Ammonium in the glyoxysome. asparaginase (EC 3.5.1.1), encoded by maker_Scaffold_459-snap-gene-0.212.
- L-Glutamine + Pyruvate <-> 2oglutm + ala-L in the chloroplast. L-glutamine:pyruvate aminotransferase (EC 2.6.1.15), encoded by genemark_Scaffold_44-abinit-gene-0.28.
- H2O + 2oglutm -> Ammonium + 2-Oxoglutarate in the chloroplast. 2-oxoglutaramate amidohydrolase (EC 3.5.1.3), encoded by maker_Scaffold_1288-snap-gene-0.24.
- H+ + Pyruvate + Thiamine diphosphate -> 2-(alpha-Hydroxyethyl)thiamine diphosphate + CO2 in the chloroplast. pyruvate dehydrogenase (acetyl-transferring) (EC 1.2.4.1, 2.2.1.6, 4.1.1.1), encoded by maker_Scaffold_176-augustus-gene-0.194 and genemark_Scaffold_484-abinit-gene-0.7.
- 2-(alpha-Hydroxyethyl)thiamine diphosphate + Lipoamide -> S-Acetyldihydrolipoamide + Thiamine diphosphate in the chloroplast. Pyruvate dehydrogenase (lipoamide), chloroplast irreversible (EC 1.2.4.1, 2.2.1.6, 4.1.1.1), encoded by maker_Scaffold_176-augustus-gene-0.194 and genemark_Scaffold_484-abinit-gene-0.7.
- S-Acetyldihydrolipoamide + CoA <-> Acetyl-CoA + Dihydrolipoamide in the chloroplast. pyruvate dehydrogenase (dihydrolipoamide acetyltransferase), chloroplast (EC 2.3.1.12), encoded by maker_Scaffold_224-snap-gene-0.66 or augustus_masked_Scaffold_3180-abinit-gene-0.0 or maker_Scaffold_635-augustus-gene-0.162.
- Dihydrolipoamide + NAD+ <-> H+ + Lipoamide + NADH in the chloroplast. dihydrolipoamide dehydrogenase (E3), chloroplast (EC 1.8.1.4), encoded by maker_Scaffold_69-snap-gene-0.89.

Genes: maker_Scaffold_234-augustus-gene-0.195, maker_Scaffold_920-augustus-gene-0.48, maker_Scaffold_1512-augustus-gene-0.87, maker_Scaffold_89-snap-gene-0.166, maker_Scaffold_651-augustus-gene-0.147, maker_Scaffold_649-augustus-gene-0.56, maker_Scaffold_1084-augustus-gene-0.39, maker_Scaffold_779-augustus-gene-0.74, maker_Scaffold_459-snap-gene-0.212, maker_Scaffold_176-augustus-gene-0.194, genemark_Scaffold_484-abinit-gene-0.7, maker_Scaffold_69-augustus-gene-0.78, maker_Scaffold_921-snap-gene-0.29, maker_Scaffold_224-snap-gene-0.66, augustus_masked_Scaffold_3180-abinit-gene-0.0, maker_Scaffold_635-augustus-gene-0.162, maker_Scaffold_69-snap-gene-0.89, maker_Scaffold_1288-snap-gene-0.24, genemark_Scaffold_44-abinit-gene-0.28